Saccharomyces cerevisiae-O-971.67342882049 (SandraCastilloPriego/CarveFungi): Glycine, serine and threonine metabolism
Organism: Saccharomyces cerevisiae
25 reactions and 25 genes.
The model file names no subsystems; reactions are grouped by the subsystem or pathway that their identifiers have in BiGG, VMH, KEGG or MetaCyc, so a group may be only a fragment of its pathway.

1. 5.10-Methylenetetrahydrofolate:glycine hydroxymethyltransferase (2.1.2.1)
   L-serine zwitterion + (6S)-5,6,7,8-tetrahydrofolate <-> glycine zwitterion + water + (6R)-5,10-methylenetetrahydrofolate(2-)  (mitochondrion)
   Genes: NP_009822.4

2. glycine:lipoylprotein oxidoreductase (decarboxylating and acceptor-aminomethylating) (1.4.4.2)
   glycine zwitterion + (R)-lipoamide -> S-aminomethyldihydrolipoamide + carbon dioxide  (mitochondrion)
   Genes: NP_013914.1

3. S-aminomethyldihydrolipoylprotein:(6S)-tetrahydrofolate aminomethyltransferase (ammonia-forming) (2.1.2.10)
   S-aminomethyldihydrolipoamide + (6S)-5,6,7,8-tetrahydrofolate + H+ -> (R)-dihydrolipoamide + (6R)-5,10-methylenetetrahydrofolate(2-) + ammonium  (mitochondrion)
   Genes: NP_010302.1

4. succinyl-CoA:glycine C-succinyltransferase (decarboxylating) (2.3.1.37)
   glycine zwitterion + succinyl-CoA -> 5-amino-4-oxopentanoate + carbon dioxide + coenzyme A(4-)  (mitochondrion)
   Genes: NP_010518.1

5. ATP:(R)-glycerate 3-phosphotransferase (2.7.1.31)
   ATP(4-) + D-glycerate -> 3-phosphonato-D-glycerate(3-) + ADP(3-) + H+  (cytosol)
   Genes: NP_011721.3

6. 3-Phospho-D-glycerate:NAD+ 2-oxidoreductase (1.1.1.95)
   3-phosphonato-D-glycerate(3-) + NAD(1-) -> 3-phosphonatooxypyruvate(3-) + H+ + NADH(2-)  (cytosol)
   Genes: NP_011004.3 or NP_012191.1

7. 3-Phosphoserine:2-oxoglutarate aminotransferase (2.6.1.52)
   3-phosphonatooxypyruvate(3-) + L-glutamate -> 2-oxoglutarate + O-phosphonato-L-serine  (cytosol)
   Genes: NP_014827.3

8. O-phospho-L-serine phosphohydrolase (3.1.3.3)
   water + O-phosphonato-L-serine -> hydrogenphosphate + L-serine zwitterion  (cytosol)
   Genes: NP_011724.1

9. 5.10-Methylenetetrahydrofolate:glycine hydroxymethyltransferase (2.1.2.1)
   L-serine zwitterion + (6S)-5,6,7,8-tetrahydrofolate <-> glycine zwitterion + water + (6R)-5,10-methylenetetrahydrofolate(2-)  (cytosol)
   Genes: NP_013159.1

10. CDP-diacylglycerol:L-serine 3-phosphatidyltransferase (2.7.8.8)
   CDP-diacylglycerol(2-) + L-serine zwitterion -> CMP(2-) + H+ + 3-sn-phosphatidyl-L-serine(1-)  (cytosol)

11. L-serine hydro-lyase [adding 1-C-(indol-3-yl)glycerol 3-phosphate L-tryptophan and glyceraldehyde-3-phosphate-forming] (4.2.1.20)
   (1S,2R)-1-C-(indol-3-yl)glycerol 3-phosphate(2-) + L-serine zwitterion -> D-glyceraldehyde 3-phosphate(2-) + water + L-tryptophan zwitterion  (cytosol)
   Genes: NP_011489.1

12. L-serine hydro-lyase (adding homocysteine L-cystathionine-forming) (4.2.1.22)
   L-homocysteine zwitterion + L-serine zwitterion -> L-cystathionine dizwitterion + water  (cytosol)
   Genes: NP_011671.3

13. L-cystathionine cysteine-lyase (deaminating 2-oxobutanoate-forming) (4.4.1.1)
   L-cystathionine dizwitterion + water -> 2-oxobutanoate + L-cysteine zwitterion + ammonium  (cytosol)
   Genes: NP_009390.1

14. L-serine ammonia-lyase (4.3.1.17|4.3.1.19)
   L-serine zwitterion -> ammonium + pyruvate  (cytosol)
   Genes: NP_001018030.1

15. L-Homoserine:NAD+ oxidoreductase (1.1.1.3)
   L-aspartic acid 4-semialdehyde betaine + H+ + NADH(2-) -> L-homoserine zwitterion + NAD(1-)  (cytosol)
   Genes: NP_012673.3

16. ATP:L-homoserine O-phosphotransferase (2.7.1.39)
   ATP(4-) + L-homoserine zwitterion -> ADP(3-) + H+ + O-phosphonato-L-homoserine(2-)  (cytosol)
   Genes: NP_011890.1

17. O-phospho-L-homoserine phosphate-lyase (adding water L-threonine-forming) (4.2.3.1)
   water + O-phosphonato-L-homoserine(2-) -> hydrogenphosphate + L-threonine zwitterion  (cytosol)
   Genes: NP_009982.1

18. L-threonine ammonia-lyase (4.3.1.17|4.3.1.19)
   L-threonine zwitterion -> 2-oxobutanoate + ammonium  (cytosol)
   Genes: NP_001018030.1

19. choline dehydrogenase (1.1.1.1)
   choline + NAD(1-) -> betaine aldehyde + H+ + NADH(2-)  (cytosol)
   Genes: NP_014032.1 or NP_009703.3 or NP_010113.1 or NP_011258.2 or NP_014555.1

20. ATP:L-aspartate 4-phosphotransferase (2.7.2.4)
   L-aspartate + ATP(4-) -> 4-phosphonato-L-aspartic acid(2-) + ADP(3-)  (cytosol)
   Genes: NP_010972.1

21. L-Aspartate-4-semialdehyde:NADP+ oxidoreductase (phosphorylating) (1.2.1.11)
   4-phosphonato-L-aspartic acid(2-) + H+ + NADPH(4-) -> L-aspartic acid 4-semialdehyde betaine + NADP(3-) + hydrogenphosphate  (cytosol)
   Genes: NP_010442.3

22. L-homoserine:NADP+ oxidoreductase (1.1.1.3)
   L-aspartic acid 4-semialdehyde betaine + H+ + NADPH(4-) -> L-homoserine zwitterion + NADP(3-)  (cytosol)
   Genes: NP_012673.3

23. choline dehydrogenase (1.1.1.1)
   choline + NADP(3-) -> betaine aldehyde + H+ + NADPH(4-)  (cytosol)
   Genes: NP_014032.1 or NP_009703.3 or NP_010113.1 or NP_011258.2 or NP_014555.1

24. L-serine ammonia-lyase (4.3.1.17|4.3.1.19)
   L-serine zwitterion -> ammonium + pyruvate  (mitochondrion)
   Genes: NP_011009.1 or NP_001018030.1

25. L-threonine ammonia-lyase (4.3.1.17|4.3.1.19)
   L-threonine zwitterion -> 2-oxobutanoate + ammonium  (mitochondrion)
   Genes: NP_011009.1 or NP_001018030.1